Pathway: Starch and sucrose metabolism - Escherichia coli P12b
KEGG pathway elp00500
Organism: Escherichia coli P12b (Prokaryotes > Bacteria > Enterobacteria > Escherichia)
Derived from the reference map by orthology, which does not show that the pathway is active here.
Class: Metabolism > Carbohydrate metabolism

## Glycogen biosynthesis, glucose-1P => glycogen/starch (module M00854, complete in this genome)
(1) D-Glucose 1-phosphate => UDP-glucose. UTP + D-Glucose 1-phosphate <=> Diphosphate + UDP-glucose (R00289, EC 2.7.7.9). Catalysed by UTP--glucose-1-phosphate uridylyltransferase: galF (P12B_c2144), galU (P12B_c1903).
(2) UDP-glucose => Amylose. Reaction R00292. No gene is listed for this step.
(3) From the substrate of step 1: D-Glucose 1-phosphate => ADP-glucose. ATP + D-Glucose 1-phosphate <=> Diphosphate + ADP-glucose (R00948, EC 2.7.7.27). Catalysed by glucose-1-phosphate adenylyltransferase: glgC (P12B_c3532).
(4) ADP-glucose => Amylose. ADP-glucose + Amylose <=> ADP + Amylose (R02421, EC 2.4.1.21). Catalysed by starch synthase: glgA (P12B_c3531).
(5) Amylose <=> Starch (R02110, EC 2.4.1.18). Catalysed by 1,4-alpha-glucan branching enzyme: glgB (P12B_c3534).

## Glycogen degradation, glycogen => glucose-6P (module M00855, complete in this genome)
(1) Starch => D-Glucose 1-phosphate. Starch + Orthophosphate <=> Amylose + D-Glucose 1-phosphate (R02111, EC 2.4.1.1). Catalysed by glycogen phosphorylase: malP (P12B_c3518), glgP (P12B_c3530); 4-alpha-glucanotransferase: malQ (P12B_c3517); glycogen debranching enzyme: glgX (P12B_c3533).
(2) D-Glucose 1-phosphate <=> D-Glucose 6-phosphate (R08639, EC 5.4.2.2). Catalysed by phosphoglucomutase: P12B_c0660.

## Further reactions
- D-Glucose => D-Glucose 6-phosphate. ATP + D-Glucose <=> ADP + D-Glucose 6-phosphate (R00299, EC 2.7.1.2). Catalysed by glucokinase: P12B_c2507.
- alpha,alpha-Trehalose => D-Glucose. alpha,alpha-Trehalose + H2O <=> 2 D-Glucose (R00010, EC 3.2.1.28). Catalysed by alpha,alpha-trehalase: treA (P12B_c1938), treF (P12B_c3648).
- D-Glucose 6-phosphate <=> D-Fructose 6-phosphate (R00771, EC 5.3.1.9). Catalysed by glucose-6-phosphate isomerase: P12B_c4131.
- UDP-glucose + D-Glucose 6-phosphate => alpha,alpha'-Trehalose 6-phosphate. UDP-glucose + alpha-D-Glucose 6-phosphate <=> UDP + alpha,alpha'-Trehalose 6-phosphate (R02737, EC 2.4.1.15). Catalysed by trehalose 6-phosphate synthase: otsA (P12B_c1191).
- alpha,alpha'-Trehalose 6-phosphate => D-Glucose + D-Glucose 6-phosphate. H2O + alpha,alpha'-Trehalose 6-phosphate <=> D-Glucose + D-Glucose 6-phosphate (R00837, EC 3.2.1.122, 3.2.1.93). Catalysed by trehalose-6-phosphate hydrolase: treC (P12B_c4345); maltose-6'-phosphate glucosidase: glvA (P12B_c3817).
- alpha,alpha'-Trehalose 6-phosphate => alpha,alpha-Trehalose. alpha,alpha'-Trehalose 6-phosphate + H2O <=> alpha,alpha-Trehalose + Orthophosphate (R02778, EC 3.1.3.12). Catalysed by trehalose 6-phosphate phosphatase: otsB (P12B_c1190).
- alpha,alpha-Trehalose => alpha,alpha'-Trehalose 6-phosphate. alpha,alpha-Trehalose + Protein N(pi)-phospho-L-histidine <=> alpha,alpha'-Trehalose 6-phosphate + Protein histidine (R02780, EC 2.7.1.201). Catalysed by sugar PTS system EIIA component: P12B_c2529; trehalose PTS system EIIBC or EIIBCA component: treB (P12B_c4346).
- Cellobiose => D-Glucose. Cellobiose + H2O <=> 2 D-Glucose (R00306, EC 3.2.1.21). Catalysed by beta-glucosidase: bglX (P12B_c2229).
- Cellobiose => 6-Phospho-beta-D-glucosyl-(1,4)-D-glucose. Protein N(pi)-phospho-L-histidine + Cellobiose <=> Protein histidine + 6-Phospho-beta-D-glucosyl-(1,4)-D-glucose (R11172, EC 2.7.1.205). Catalysed by cellobiose PTS system EIIA component: celC (P12B_c1347); cellobiose PTS system EIIB component: chbB (P12B_c1345); cellobiose PTS system EIIC component: chbC (P12B_c1346).
- 6-Phospho-beta-D-glucosyl-(1,4)-D-glucose => D-Glucose 6-phosphate + D-Glucose. 6-Phospho-beta-D-glucosyl-(1,4)-D-glucose + H2O <=> D-Glucose + D-Glucose 6-phosphate (R00839, EC 3.2.1.86). Catalysed by 6-phospho-beta-glucosidase: chbF (P12B_c1349); 6-phospho-beta-glucosidase: bglA (P12B_c2995), bglB (P12B_c3856), ascB (P12B_c2818).
- Cellodextrin => Cellobiose + D-Glucose. Cellodextrin + (n-2) H2O <=> (n-2) D-Glucose + Cellobiose (R02887, EC 3.2.1.21). Catalysed by beta-glucosidase: bglX.
- Starch <=> Dextrin + Maltose (R02112, EC 3.2.1.1). Catalysed by alpha-amylase: amyA (P12B_c1134), malS (P12B_c3700).
- Maltose => D-Glucose. Maltose + H2O <=> 2 D-Glucose (R00028, EC 3.2.1.20). Catalysed by alpha-glucosidase: malZ (P12B_c0415).
- Maltose => Maltose 6'-phosphate. Protein N(pi)-phospho-L-histidine + Maltose <=> Protein histidine + Maltose 6'-phosphate (R04111, EC 2.7.1.208). Catalysed by alpha-glucoside PTS system EIICB component: glvC (P12B_c3818); sugar PTS system EIIA component: P12B_c2529; maltose/glucose PTS system EIICB component: malX (P12B_c1461).
- Maltose 6'-phosphate => D-Glucose + D-Glucose 6-phosphate. H2O + Maltose 6'-phosphate <=> D-Glucose + D-Glucose 6-phosphate (R00838, EC 3.2.1.122). Catalysed by maltose-6'-phosphate glucosidase: glvA.
- Maltose => D-Glucose + Amylose. Amylose + n D-Glucose <=> n Maltose (R05196, EC 2.4.1.25). Catalysed by 4-alpha-glucanotransferase: malQ.
- Maltodextrin => Maltose. Maltodextrin + H2O <=> Maltose (R11262, EC 3.2.1.1). Catalysed by alpha-amylase: amyA, malS.
- Sucrose => D-Glucose + D-Fructose. Sucrose + H2O <=> D-Fructose + D-Glucose (R00801, EC 3.2.1.20). Catalysed by alpha-glucosidase: malZ.
- D-Fructose => D-Fructose 6-phosphate. ATP + D-Fructose <=> ADP + D-Fructose 6-phosphate (R00760, EC 2.7.1.4). Catalysed by fructokinase: yajF (P12B_c0407).
- UDP-glucose => Cellulose. UDP-glucose + Cellulose <=> UDP + Cellulose (R02889, EC 2.4.1.12). Catalysed by cellulose synthase (UDP-forming): bcsA (P12B_c3663).
- beta-D-Glucoside => D-Glucose. beta-D-Glucoside + H2O <=> D-Glucose + ROH (R03527, EC 3.2.1.21). Catalysed by beta-glucosidase: bglX.

## Modules complete in this genome
- Glycogen degradation, glycogen => glucose-6P (M00855)
- Glycogen biosynthesis, glucose-1P => glycogen/starch (M00854)
